# Phosphatidylcholine Biosynthesis PC(20:4(5Z,8Z,11Z,14Z)/20:4(5Z,8Z,11Z,14Z)) (SMP0070339, PW071355)

Organism: Mus musculus
Category: Metabolite Pathway / Metabolic
Propagated by homology from PW015596

## Description
Phosphatidylcholines (PC) are a class of phospholipids that incorporate a phosphocholine headgroup into a diacylglycerol backbone. They are the most abundant phospholipid in eukaryotic cell membranes and has both structural and signalling roles. In eukaryotes, there exist two phosphatidylcholine biosynthesis pathways: the Kennedy pathway and the methylation pathway. The Kennedy pathway begins with the direct phosphorylation of free choline into phosphocholine followed by conversion into CDP-choline and subsequently phosphatidylcholine. It is the major synthesis route in animals. The methylation pathway involves the 3 successive methylations of phosphatidylethanolamine to form phosphatidylcholine. The first reaction of the Kennedy pathway involves the cytosol-localized enzyme choline/ethanolamine kinase catalyzing the conversion of choline into phosphocholine. Second, choline-phosphate cytidylyltransferase, localized to the endoplasmic reticulum membrane, catalyzes the conversion of phosphocholine to CDP-choline. Last, choline/ethanolaminephosphotransferase catalyzes phosphatidylcholine biosynthesis from CDP-choline. It requires either magnesium or manganese ions as cofactors. A parallel Kennedy pathway forms phosphatidylethanolamine from ethanolamine - the only difference being a different enzyme, ethanolamine-phosphate cytidylyltransferase, catalyzing the second step. Phosphatidylethanolamine is also synthesized from phosphatidylserine in the mitochondrial membrane by phosphatidylserine decarboxylase. Phosphatidylethanolamine funnels into the methylation pathway in which phosphatidylethanolamine N-methyltransferase (PEMT) then catalyzes three sequential N-methylation steps to convert phosphatidylethanolamine to phosphatidylcholine. PEMT uses S-adenosyl-L-methionine as a methyl donor.

## Steps
1. Ethanolamine + Adenosine triphosphate => Adenosine diphosphate + Hydrogen Ion + O-Phosphoethanolamine; enzyme: Choline kinase alpha (Chka); EC 2.7.1.82
2. Cytidine triphosphate + O-Phosphoethanolamine => CDP-Ethanolamine + Pyrophosphate; enzyme: Ethanolamine-phosphate cytidylyltransferase (Pcyt2); EC 2.7.7.14
3. CDP-Ethanolamine + DG(20:4(5Z,8Z,11Z,14Z)/20:4(5Z,8Z,11Z,14Z)/0:0) => Cytidine monophosphate + PE(20:4(5Z,8Z,11Z,14Z)/20:4(5Z,8Z,11Z,14Z)); enzyme: Choline/ethanolaminephosphotransferase 1 (Cept1)
4. Transport: PE(20:4(5Z,8Z,11Z,14Z)/20:4(5Z,8Z,11Z,14Z)) [Mitochondrial Inner Membrane] => PE(20:4(5Z,8Z,11Z,14Z)/20:4(5Z,8Z,11Z,14Z)) [Mitochondrial membrane]
5. Transport: PE(20:4(5Z,8Z,11Z,14Z)/20:4(5Z,8Z,11Z,14Z)) [Endoplasmic Reticulum Membrane] => PE(20:4(5Z,8Z,11Z,14Z)/20:4(5Z,8Z,11Z,14Z)) [Mitochondrial membrane]
6. PE(20:4(5Z,8Z,11Z,14Z)/20:4(5Z,8Z,11Z,14Z)) + S-Adenosylmethionine => S-Adenosylhomocysteine + PE-NMe(20:4(5Z,8Z,11Z,14Z)/20:4(5Z,8Z,11Z,14Z)); enzyme: Phosphatidylethanolamine N-methyltransferase (Pemt)
7. PE-NMe(20:4(5Z,8Z,11Z,14Z)/20:4(5Z,8Z,11Z,14Z)) + S-Adenosylmethionine => PE-NMe2(20:4(5Z,8Z,11Z,14Z)/20:4(5Z,8Z,11Z,14Z)) + S-Adenosylhomocysteine; enzyme: Phosphatidylethanolamine N-methyltransferase (Pemt); EC 2.1.1.71
8. PE-NMe2(20:4(5Z,8Z,11Z,14Z)/20:4(5Z,8Z,11Z,14Z)) + S-Adenosylmethionine => S-Adenosylhomocysteine + PC(20:4(5Z,8Z,11Z,14Z)/20:4(5Z,8Z,11Z,14Z)); enzyme: Phosphatidylethanolamine N-methyltransferase (Pemt); EC 2.1.1.71
9. Transport: PC(20:4(5Z,8Z,11Z,14Z)/20:4(5Z,8Z,11Z,14Z)) [Endoplasmic Reticulum Membrane] => PC(20:4(5Z,8Z,11Z,14Z)/20:4(5Z,8Z,11Z,14Z)) [Mitochondrial membrane]
10. Choline + Adenosine triphosphate => Adenosine diphosphate + Phosphorylcholine; enzyme: Choline kinase alpha (Chka)
11. Cytidine triphosphate + Phosphorylcholine => CDP-Choline + Pyrophosphate; enzyme: Choline-phosphate cytidylyltransferase A (Pcyt1a); EC 2.7.7.15
12. CDP-Choline + DG(20:4(5Z,8Z,11Z,14Z)/20:4(5Z,8Z,11Z,14Z)/0:0) => Cytidine monophosphate + Hydrogen Ion + PC(20:4(5Z,8Z,11Z,14Z)/20:4(5Z,8Z,11Z,14Z)); enzyme: Choline/ethanolaminephosphotransferase 1 (Cept1)
13. PS(20:4(5Z,8Z,11Z,14Z)/20:4(5Z,8Z,11Z,14Z)) => PE(20:4(5Z,8Z,11Z,14Z)/20:4(5Z,8Z,11Z,14Z)) + Carbon dioxide; enzyme: Phosphatidylserine decarboxylase proenzyme, mitochondrial (Pisd)

## Proteins
Choline-phosphate cytidylyltransferase A (Pcyt1a, P49586); Ethanolamine-phosphate cytidylyltransferase (Pcyt2, Q922E4); Choline kinase alpha (Chka, O54804); Choline/ethanolaminephosphotransferase 1 (Cept1, Q8BGS7); Phosphatidylethanolamine N-methyltransferase (Pemt, Q61907); Phosphatidylserine decarboxylase proenzyme, mitochondrial (Pisd, Q8BSF4)

## Metabolites
Adenosine diphosphate; Adenosine triphosphate; CDP-Choline; CDP-Ethanolamine; Carbon dioxide; Choline; Cytidine monophosphate; Cytidine triphosphate; DG(20:4(5Z,8Z,11Z,14Z)/20:4(5Z,8Z,11Z,14Z)/0:0); Ethanolamine; Hydrogen Ion; O-Phosphoethanolamine; PC(20:4(5Z,8Z,11Z,14Z)/20:4(5Z,8Z,11Z,14Z)); PE(20:4(5Z,8Z,11Z,14Z)/20:4(5Z,8Z,11Z,14Z)); PE-NMe(20:4(5Z,8Z,11Z,14Z)/20:4(5Z,8Z,11Z,14Z)); PE-NMe2(20:4(5Z,8Z,11Z,14Z)/20:4(5Z,8Z,11Z,14Z)); PS(20:4(5Z,8Z,11Z,14Z)/20:4(5Z,8Z,11Z,14Z)); Phosphorylcholine; Pyrophosphate; S-Adenosylhomocysteine; S-Adenosylmethionine

## References
PMID 15489334, PMID 21183079, PMID 19468303, PMID 15161093, PMID 12693553